One subsystem of Lactobacillus_reuteri_MM2_3_ (opencobra/cobratoolbox), a genome-scale metabolic model of Limosilactobacillus reuteri MM2-3: 64 reactions and 30 genes.

1. Adenylate Kinase, EC 2.7.4.3
   AMP + ATP <-> 2 ADP  (cytosol)
   Genes: 585517.3.peg.658

2. Adentylate Kinase (GTP), EC 2.7.4.10, 2.7.4.4
   AMP + GTP <-> ADP + GDP  (cytosol)
   Genes: 585517.3.peg.658

3. ADPribose Diphosphatase, EC 3.6.1.13
   ADPribose + H2O -> AMP + 2 H+ + alpha-D-Ribose 5-phosphate  (cytosol)
   Genes: 585517.3.peg.1244

4. 3, 5-Bisphosphate Nucleotidase, EC 3.1.3.7, 3.1.3.97
   H2O + adenosine 3,5-bismonophosphate(4-) -> AMP + phosphate  (cytosol)

5. ATPcytidine 5-Phosphotransferase, EC 2.7.1.213, 2.7.1.48
   ATP + Cytidine -> ADP + CMP + H+  (cytosol)
   Genes: 585517.3.peg.1755

6. cytidine kinase (GTP), EC 2.7.1.213, 2.7.1.48
   Cytidine + GTP -> CMP + GDP + H+  (cytosol)
   Genes: 585517.3.peg.1755

7. Cytidylate Kinase (CMP), EC 2.7.4.14, 2.7.4.25
   ATP + CMP <-> ADP + CDP  (cytosol)
   Genes: 585517.3.peg.1401

8. adenylate kinase (CTP)
   AMP + CTP <-> ADP + CDP  (cytosol)
   Genes: 585517.3.peg.658

9. Nucleoside-Diphosphate Kinase (ATP:CDP), EC 2.7.4.6
   ATP + CDP <-> ADP + CTP  (cytosol)
   Genes: 585517.3.peg.1589

10. ribonucleoside-triphosphate reductase (CTP), EC 1.17.4.2
   CTP + Reduced thioredoxin -> dCTP + H2O + Oxidized thioredoxin  (cytosol)
   Genes: 585517.3.peg.1656

11. adenylate kinase (dCTP)
   AMP + dCTP <-> ADP + dCDP  (cytosol)
   Genes: 585517.3.peg.658

12. Cytidylate Kinase (dCMP), EC 2.7.4.13, 2.7.4.14, 2.7.4.25
   ATP + dCMP <-> ADP + dCDP  (cytosol)
   Genes: 585517.3.peg.1401

13. Nucleoside-Diphosphate Kinase (ATP:dCDP), EC 2.7.4.6
   ATP + dCDP <-> ADP + dCTP  (cytosol)
   Genes: 585517.3.peg.1589

14. Ribonucleoside-Diphosphate Reductase (CDP), EC 1.17.4.1
   CDP + Reduced thioredoxin -> dCDP + H2O + Oxidized thioredoxin  (cytosol)
   Genes: (585517.3.peg.1024 and 585517.3.peg.1025 and 585517.3.peg.218) or (585517.3.peg.1024 and 585517.3.peg.1025 and 585517.3.peg.838)

15. Deoxyuridine Kinase (ATP:Deoxyuridine), EC 2.7.1.145, 2.7.1.21
   ATP + Deoxyuridine -> ADP + dUMP + H+  (cytosol)
   Genes: 585517.3.peg.1117

16. Thymidylate Synthase, EC 2.1.1.45
   dUMP + 5,10-Methylenetetrahydrofolate -> 7,8-Dihydrofolate + dTMP  (cytosol)
   Genes: 585517.3.peg.1408

17. DTMP Kinase, EC 2.7.4.12, 2.7.4.13, 2.7.4.9
   ATP + dTMP -> ADP + dTDP  (cytosol)
   Genes: 585517.3.peg.1017

18. adenylate kinase (dTTP)
   AMP + dTTP <-> ADP + dTDP  (cytosol)
   Genes: 585517.3.peg.658

19. Nucleoside-Diphosphate Kinase (ATP:dTDP), EC 2.7.4.6
   ATP + dTDP <-> ADP + dTTP  (cytosol)
   Genes: 585517.3.peg.1589

20. ATP:dUMP Phosphotransferase
   ATP + dUMP <-> ADP + dUDP  (cytosol)
   Genes: 585517.3.peg.1326

21. adenylate kinase (dUTP)
   AMP + dUTP <-> ADP + dUDP  (cytosol)
   Genes: 585517.3.peg.658

22. Nucleoside-Diphosphate Kinase (ATP:dUDP), EC 2.7.4.6
   ATP + dUDP <-> ADP + dUTP  (cytosol)
   Genes: 585517.3.peg.1589

23. Deoxyuridine Phosphorylase, EC 2.4.2.1, 2.4.2.2, 2.4.2.3
   Deoxyuridine + phosphate <-> 2-Deoxy-D-ribose 1-phosphate + uracil  (cytosol)
   Genes: 585517.3.peg.517 and 585517.3.peg.518

24. Inosine hydrolase, EC 3.2.2.1, 3.2.2.2, 3.2.2.8
   H2O + Inosine -> Hypoxanthine + D-ribose  (cytosol)
   Genes: 585517.3.peg.116 or 585517.3.peg.505 or 585517.3.peg.790

25. Nucleoside-Diphosphate Kinase (ATP:GDP), EC 2.7.4.6
   ATP + GDP <-> ADP + GTP  (cytosol)
   Genes: 585517.3.peg.1589

26. Nucleoside-Diphosphate Kinase (ATP:UDP), EC 2.7.4.6
   ATP + UDP <-> ADP + UTP  (cytosol)
   Genes: 585517.3.peg.1589

27. CTP Synthase (NH3), EC 6.3.4.2
   ATP + Ammonium + UTP -> ADP + CTP + 2 H+ + phosphate  (cytosol)
   Genes: 585517.3.peg.1616

28. UTPcytidine 5-phosphotransferase
   Cytidine + UTP -> CMP + H+ + UDP  (cytosol)
   Genes: 585517.3.peg.1755

29. ribonucleoside-triphosphate reductase (UTP), EC 1.17.4.2
   Reduced thioredoxin + UTP -> dUTP + H2O + Oxidized thioredoxin  (cytosol)
   Genes: 585517.3.peg.1656

30. Uridine triphosphate:AMP phosphotransferase
   AMP + UTP <-> ADP + UDP  (cytosol)
   Genes: 585517.3.peg.658

31. 5-Nucleotidase (AMP), EC 3.1.3.5
   AMP + H2O -> Adenosine + phosphate  (cytosol)
   Genes: 585517.3.peg.1457

32. Purine-Nucleoside Phosphorylase (Adenosine), EC 2.4.2.1
   Adenosine + phosphate <-> Adenine + alpha-D-Ribose 1-phosphate  (cytosol)
   Genes: 585517.3.peg.518

33. Purine-Nucleoside Phosphorylase (Xanthosine), EC 2.4.2.-, 2.4.2.1
   phosphate + xanthosine <-> alpha-D-Ribose 1-phosphate + Xanthine  (cytosol)
   Genes: 585517.3.peg.518

34. Ribonucleoside-Diphosphate Reductase (ADP), EC 1.17.4.1
   ADP + Reduced thioredoxin -> dADP + H2O + Oxidized thioredoxin  (cytosol)
   Genes: (585517.3.peg.1024 and 585517.3.peg.1025 and 585517.3.peg.218) or (585517.3.peg.1024 and 585517.3.peg.1025 and 585517.3.peg.838)

35. adenylate kinase (dATP)
   AMP + dATP <-> ADP + dADP  (cytosol)
   Genes: 585517.3.peg.658

36. guanylate kinase (GMPdATP), EC 2.7.4.8
   dATP + GMP <-> dADP + GDP  (cytosol)
   Genes: 585517.3.peg.1796 or 585517.3.peg.96

37. Nucleoside-Diphosphate Kinase (ATP:dADP), EC 2.7.4.6
   ATP + dADP <-> ADP + dATP  (cytosol)
   Genes: 585517.3.peg.1589

38. ATP:AMP Phosphotransferase Ec:2.7.4.11
   ATP + dAMP(2-) <-> ADP + dADP  (cytosol)
   Genes: 585517.3.peg.658

39. Ribonucleoside-Diphosphate Reductase (GDP), EC 1.17.4.1
   GDP + Reduced thioredoxin -> dGDP + H2O + Oxidized thioredoxin  (cytosol)
   Genes: (585517.3.peg.1024 and 585517.3.peg.1025 and 585517.3.peg.218) or (585517.3.peg.1024 and 585517.3.peg.1025 and 585517.3.peg.838)

40. adenylate kinase (dGTP)
   AMP + dGTP <-> ADP + dGDP  (cytosol)
   Genes: 585517.3.peg.658

41. Deoxyguanylate Kinase (dGMP:ATP), EC 2.7.4.12, 2.7.4.13, 2.7.4.8
   ATP + dGMP <-> ADP + dGDP  (cytosol)
   Genes: 585517.3.peg.1796 or 585517.3.peg.96

42. Nucleoside-Diphosphate Kinase (ATP:dGDP), EC 2.7.4.6
   ATP + dGDP <-> ADP + dGTP  (cytosol)
   Genes: 585517.3.peg.1589

43. Nucleoside triphosphate tripolyhydrolase, EC 3.1.5.1
   dGTP + H2O -> Deoxyguanosine + triphosphate(5-)  (cytosol)
   Genes: 585517.3.peg.1612

44. ATP:Deoxyguanosine 5-Phosphotransferase
   ATP + Deoxyguanosine -> ADP + dGMP + H+  (cytosol)
   Genes: 585517.3.peg.1684 or 585517.3.peg.694

45. 5-Nucleotidase (dGMP), EC 3.1.3.5, 3.1.3.89
   dGMP + H2O -> Deoxyguanosine + phosphate  (cytosol)
   Genes: 585517.3.peg.1457

46. adenylate kinase (Inorganic triphosphate), EC 2.7.4.3
   AMP + triphosphate(5-) <-> ADP + Diphosphate  (cytosol)
   Genes: 585517.3.peg.658

47. Ribonucleoside-Diphosphate Reductase (UDP), EC 1.17.4.1
   Reduced thioredoxin + UDP -> dUDP + H2O + Oxidized thioredoxin  (cytosol)
   Genes: (585517.3.peg.1024 and 585517.3.peg.1025 and 585517.3.peg.218) or (585517.3.peg.1024 and 585517.3.peg.1025 and 585517.3.peg.838)

48. ribonucleoside-triphosphate reductase (ATP), EC 1.17.4.2
   ATP + Reduced thioredoxin -> dATP + H2O + Oxidized thioredoxin  (cytosol)
   Genes: 585517.3.peg.1656

49. ribonucleoside-triphosphate reductase (GTP), EC 1.17.4.2
   GTP + Reduced thioredoxin -> dGTP + H2O + Oxidized thioredoxin  (cytosol)
   Genes: 585517.3.peg.1656

50. Thymidine Kinase (ATP:Thymidine), EC 2.7.1.145, 2.7.1.21
   ATP + Thymidine -> ADP + dTMP + H+  (cytosol)
   Genes: 585517.3.peg.1117

51. UMP Kinase, EC 2.7.4.14, 2.7.4.22, 2.7.4.4
   ATP + UMP <-> ADP + UDP  (cytosol)
   Genes: 585517.3.peg.1326

52. Adenylosuccinate Synthase, EC 6.3.4.4
   L-aspartate(1-) + GTP + IMP -> N6-(1,2-Dicarboxyethyl)-AMP + GDP + 2 H+ + phosphate  (cytosol)
   Genes: 585517.3.peg.475

53. ITPcytidine 5-phosphotransferase
   Cytidine + ITP(3-) -> CMP + H+ + IDP(3-)  (cytosol)
   Genes: 585517.3.peg.1401

54. Nucleoside-Diphosphate Kinase (ATP:IDP), EC 2.7.4.6
   ATP + IDP(3-) <-> ADP + ITP(3-)  (cytosol)
   Genes: 585517.3.peg.1589

55. Deoxyadenosine Kinase, EC 2.7.1.145, 2.7.1.74, 2.7.1.76
   ATP + 2-deoxyadenosine -> ADP + dAMP(2-) + H+  (cytosol)
   Genes: 585517.3.peg.1684 or 585517.3.peg.694

56. 5-Nucleotidase (dAMP), EC 3.1.3.5, 3.1.3.89
   dAMP(2-) + H2O -> 2-deoxyadenosine + phosphate  (cytosol)
   Genes: 585517.3.peg.1457

57. Guanylate Kinase (GMP:ATP), EC 2.7.4.8
   ATP + GMP <-> ADP + GDP  (cytosol)
   Genes: 585517.3.peg.1796 or 585517.3.peg.96

58. GMP Reductase, EC 1.7.1.7
   GMP + 2 H+ + NADPH -> IMP + NADP+ + Ammonium  (cytosol)
   Genes: 585517.3.peg.474

59. IMP Dehydrogenase, EC 1.1.1.205
   H2O + IMP + NAD+ -> H+ + NADH + Xanthosine 5-phosphate  (cytosol)
   Genes: 585517.3.peg.520

60. GMP Synthase, EC 6.3.5.2
   ATP + L-glutamine + H2O + Xanthosine 5-phosphate -> AMP + L-glutamate(1-) + GMP + 2 H+ + Diphosphate  (cytosol)
   Genes: 585517.3.peg.77

61. 5-Nucleotidase (GMP), EC 3.1.3.5
   GMP + H2O -> Guanosine + phosphate  (cytosol)
   Genes: 585517.3.peg.1457

62. Guanosine ribohydrolase, EC 3.2.2.1, 3.2.2.8
   Guanosine + H2O -> Guanine + D-ribose  (cytosol)
   Genes: 585517.3.peg.116 or 585517.3.peg.505 or 585517.3.peg.790

63. 5-Nucleotidase (XMP), EC 3.1.3.5
   H2O + Xanthosine 5-phosphate -> phosphate + xanthosine  (cytosol)
   Genes: 585517.3.peg.1457

64. Xanthosine hydrolase, EC 3.2.2.1
   H2O + xanthosine -> D-ribose + Xanthine  (cytosol)
   Genes: 585517.3.peg.116 or 585517.3.peg.505 or 585517.3.peg.790

Subsystem: Nucleotide interconversion